matlab (sysbiolux/ISB705MetabolicNetworkModeling): Transport, mitochondrial (part 3 of 3)
Organism: Homo sapiens
453 reactions and 49 genes.

- Isovalerylglycine [mitochondrion] => Isovalerylglycine [cytosol]. Isovalerylglycine Transport, Mitochondrial, no gene assigned.
- N-Acetyl-Tyrosine [mitochondrion] => N-Acetyl-Tyrosine [cytosol]. Transport of N-Acetyl-Tyrosine into Cytosol, no gene assigned. PMID 7705801, 2507878, 11005799. N-acetyl-tyrosine is a urinary biomarker for IEMs
- 3-O-Methyldopa [cytosol] => 3-O-Methyldopa [mitochondrion]. Transport of 3-Methoxy-Tyrosine into Mitochondrial, no gene assigned. Aromatic l-aminoacid decarboxylase (AADC) deficiency is a neurotransmitter defect leading to a combined deficiency of catecholamines and serotonin. Patients are usually detected in infancy due to developmental delay, hypotonia, and extrapyramidal movements. Diagnosis is based on an abnormal neurotransmitter metabolite profile in CSF and reduced AADC activity in plasma. An elevation of vanillactic acid (VLA) has been described as the only abnormality detected in organic acid analysis (OA) of urine. We report a patient who presented in the neonatal period with lethargy, hypotonia, metabolic acid
- N-Acetylvanilalanine [mitochondrion] => N-Acetylvanilalanine [cytosol]. Transport of Acetyl-Vanilalanine, no gene assigned. Aromatic l-aminoacid decarboxylase (AADC) deficiency is a neurotransmitter defect leading to a combined deficiency of catecholamines and serotonin. Patients are usually detected in infancy due to developmental delay, hypotonia, and extrapyramidal movements. Diagnosis is based on an abnormal neurotransmitter metabolite profile in CSF and reduced AADC activity in plasma. An elevation of vanillactic acid (VLA) has been described as the only abnormality detected in organic acid analysis (OA) of urine. We report a patient who presented in the neonatal period with lethargy, hypotonia, metabolic acid
- 2-Methyl-3-Hydroxy-Butyrate [mitochondrion] => 2-Methyl-3-Hydroxy-Butyrate [cytosol]. Transport of 2-Methyl-3-Hydroxy-Butyrate, Mitochondrial, no gene assigned. no evidence found for such a reaction, difussion is assumed, as detected in urine (HMDB00354).
- 2-Methyl-3-Oxo-Valerate [mitochondrion] => 2-Methyl-3-Oxo-Valerate [cytosol]. Transport of 2-Methyl-3-Oxo-Valerate, Mitochondrial, no gene assigned. no evidence found for such a reaction, difussion is assumed, as detected in urine (HMDB00408).
- 3-Methyl-Glutaconate [mitochondrion] => 3-Methyl-Glutaconate [cytosol]. Transport of 3-Methyl-Glutaconate, Mitochondrial, no gene assigned. no evidence found for such a reaction, difussion is assumed, as detected in urine (HMDB00522).
- Propionyl-Glycine [mitochondrion] => Propionyl-Glycine [cytosol]. Transport of Propionyl-Glycine, Mitochondrial, no gene assigned. no evidence found for such a reaction, diffusion is assuemd as detected in urine (HMDB00783).
- Tiglyl Glycine [mitochondrion] => Tiglyl Glycine [cytosol]. Transport of Tiglylglycine, Mitochondrial, no gene assigned. no evidence found for such a reaction, difussion is assumed, as detected in urine (HMDB00959).
- 3-Hydroxy-Glutarate [mitochondrion] => 3-Hydroxy-Glutarate [cytosol]. Transport of 3-Hydroxy-Glutarate, Mitochondrial, no gene assigned. PMID 16573641, 18348873, 16111821. no evidence found for such reaction, but detected in urine (HMDB00428)
- Glutaconate [mitochondrion] => Glutaconate [cytosol]. Transport of Glutaconate, Mitochondrial, no gene assigned. PMID 15922108. no evidence found for such reaction, but detected in urine (HMDB00620)
- 3-Hydroxyisovaleric Acid [mitochondrion] => 3-Hydroxyisovaleric Acid [cytosol]. Transport of 3-Hydroxy-Isovalerate, Mitochondrial, no gene assigned. PMID 4684367, 7116632. no evidence found for such reaction, but detected in blood, urine, feces, and csf (HMDB00754)
- 4-Hydroxy-Butyrate [mitochondrion] => 4-Hydroxy-Butyrate [cytosol]. Transport of 4-Hydroxy-Butyrate, Mitochondrial, no gene assigned. PMID 9553943, 3126356. no evidence found for such reaction, but detected in urine (HMDB00710)
- H+ [cytosol] + 7Z,10Z-Hexadecadienoic Acid [mitochondrion] => H+ [mitochondrion] + 7Z,10Z-Hexadecadienoic Acid [cytosol]. Transport of 7Z, 10Z-Hexadecadienoic Acid into Cytosol, encoded by UCP1. PMID 20388489, 18628202, 11446442, 10428973.
- H+ [cytosol] + (Z,Z,Z)-7,10,13-Hexadecatrienoic Acid [mitochondrion] => H+ [mitochondrion] + (Z,Z,Z)-7,10,13-Hexadecatrienoic Acid [cytosol]. Transport of 7, 10, 13-Hexadecatrienoic Acid into Cytosol, encoded by UCP1. PMID 20388489, 18628202, 11446442, 10428973.
- H+ [cytosol] + Trans-Delta-2-Heptadecanoic Acid [mitochondrion] => H+ [mitochondrion] + Trans-Delta-2-Heptadecanoic Acid [cytosol]. Transport of Trans-Delta-2-Heptadecanoic Acid, Mitochondrial, encoded by UCP1. PMID 20388489, 18628202, 11446442, 10428973.
- H+ [cytosol] + 5,8,11,14,17-Eicosapentenoic Acid [mitochondrion] => H+ [mitochondrion] + 5,8,11,14,17-Eicosapentenoic Acid [cytosol]. Transport of 5, 8, 11, 14, 17-Eicosapentenoic Acid, Mitochondrial, encoded by UCP1. PMID 20388489, 18628202, 11446442, 10428973.
- Isobutyrylglycine [mitochondrion] => Isobutyrylglycine [cytosol]. Transport of Isobutyrylglycine into Cytosol, no gene assigned. PMID 20836999. Following accumulation of acylcarnitines C5DC and C4, of 3-hydroxyglutaric acid and isobutyrylglycine in body fluids, sequence analysis in the GCDH gene revealed homozygosity for a missense mutation in exon 6, c.482G>A, p.Arg161Gln, which had been reported in GA (glutaric aciduria) 1 before. No evidence found for such reaction, but detected in urine (HMDB00730).
- N-Acetyl-L-Cysteine [mitochondrion] <=> N-Acetyl-L-Cysteine [cytosol]. Transport of N-Acetyl-L-Cysteine into Cytosol, no gene assigned. NAC (N-acetyl-L-cysteine), however, is a membrane-permeable cysteine precursor that does not require active transport and delivers cysteine to the cell in a unique way (Fig. 1) (Sen 1997). After free NAC enters a cell, it is rapidly hydrolyzed to release cysteine, a precursor of GSH. GSH is synthesized by the coactions of c-glutamylcysteine synthetase and GSH synthetase. The synthesis of GSH is limited by the availability of substrates
- Agmatine [mitochondrion] <=> Agmatine [cytosol]. Transport of Agmatinium into Cytosol, no gene assigned. PMID 12538837. Moreover,  the  experiment  clearly  documents  that  ag-matine transport also works from inside to outside the cell. The  transport  mechanism  was  independent  of  Na+. However, from our point of view, the agmatinetransport  mechanism  in  rat  brain  may  well  correspond  toeither OCT2 or EMT
- Trans-4-Coumarate [mitochondrion] <=> Trans-4-Coumarate [cytosol]. Transport of Trans-4-Coumarate, Mitochondrial, no gene assigned. No evidence found for such reaction, so diffusion assumed.
- 4-Hydroxybenzoate [mitochondrion] <=> 4-Hydroxybenzoate [cytosol]. Transport of 4-Hydroxybenzoate, Mitochondrial, no gene assigned. No evidence found for such reaction, so diffusion assumed.
- Succinic Semialdehyde [mitochondrion] <=> Succinic Semialdehyde [cytosol]. Transport of Succinic Semialdehyde, Mitochondrial, no gene assigned. No evidence found for such reaction, so diffusion assumed.
- (9Z,12Z,15Z,18Z)-Tetracosatetraenoyl Coenzyme A [cytosol] <=> (9Z,12Z,15Z,18Z)-Tetracosatetraenoyl Coenzyme A [mitochondrion]. Fatty Acid Intracellular Transport, Mitochondrial, no gene assigned.
- Tetracosa-6,9,12,15,18-All-Cis-Pentaenoyl Coenzyme A [cytosol] <=> Tetracosa-6,9,12,15,18-All-Cis-Pentaenoyl Coenzyme A [mitochondrion]. Fatty Acid Intracellular Transport, Mitochondrial, no gene assigned.
- (9Z,12Z,15Z,18Z,21Z)-Tetracosapentaenoyl Coenzyme A [cytosol] <=> (9Z,12Z,15Z,18Z,21Z)-Tetracosapentaenoyl Coenzyme A [mitochondrion]. Fatty Acid Intracellular Transport, Mitochondrial, no gene assigned.
- Gd3 [cytosol] => Gd3 [mitochondrion]. Transport of Gd3, Mitochondrial, no gene assigned.
- Butanoyl Coenzyme A [cytosol] => Butanoyl Coenzyme A [mitochondrion]. HMR_0157, no gene assigned.
- Pentanoyl Coenzyme A [cytosol] <=> Pentanoyl Coenzyme A [mitochondrion]. HMR 0166, no gene assigned.
- Heptanoyl Coenzyme A [cytosol] <=> Heptanoyl Coenzyme A [mitochondrion]. HMR 0172, no gene assigned.
- Nonanoyl Coenzyme A [cytosol] <=> Nonanoyl Coenzyme A [mitochondrion]. HMR 0178, no gene assigned.
- Decanoyl Coenzyme A (N-C10:0 Coenzyme A) [cytosol] <=> Decanoyl Coenzyme A (N-C10:0 Coenzyme A) [mitochondrion]. HMR 0182, no gene assigned.
- Undecanoyl Coenzyme A [cytosol] <=> Undecanoyl Coenzyme A [mitochondrion]. HMR 0185, no gene assigned.
- Cardiolipin [cytosol] <=> Cardiolipin [mitochondrion]. HMR 0587, no gene assigned.
- 5(S)-Hydroperoxyeicosatetraenoic Acid [cytosol] <=> 5(S)-Hydroperoxyeicosatetraenoic Acid [mitochondrion]. HMR 0962, no gene assigned.
- 20-COOH-10,11-Dihydro-Leukotriene B4 [cytosol] <=> 20-COOH-10,11-Dihydro-Leukotriene B4 [mitochondrion]. HMR 1243, no gene assigned.
- 10,11-Dihydro-12-Epi-Leukotriene B4 [cytosol] <=> 10,11-Dihydro-12-Epi-Leukotriene B4 [mitochondrion]. HMR 1284, no gene assigned.
- 3Alpha,7Alpha,12Alpha-Trihydroxy-5Beta-Cholestanoate [cytosol] <=> 3Alpha,7Alpha,12Alpha-Trihydroxy-5Beta-Cholestanoate [mitochondrion]. Cholate Coenzyme A Ligase, encoded by SLC27A5 or SLC27A2. PMID 12543708.
- (25R)-3Alpha,7Alpha,12Alpha-Trihydroxy-5Beta-Cholestan-26-Oyl Coenzyme A [cytosol] <=> (25R)-3Alpha,7Alpha,12Alpha-Trihydroxy-5Beta-Cholestan-26-Oyl Coenzyme A [mitochondrion]. 7Alpha-Hydroxycholest-4-En-3-One 12Alpha-Hydroxylase, encoded by CYP8B1. PMID 12543708.
- Cholate [mitochondrion] => Cholate [cytosol]. Cholate Coenzyme A Ligase, encoded by SLC27A5 or SLC27A2. PMID 12543708.
- 5Beta-Cholestan-3Alpha,7Alpha,12Alpha,24(S)-Tetrol [cytosol] => 5Beta-Cholestan-3Alpha,7Alpha,12Alpha,24(S)-Tetrol [mitochondrion]. HMR 1744, no gene assigned. PMID 12543708.
- 5Beta-Cholestane-3Alpha,7Alpha,24-Triol [cytosol] => 5Beta-Cholestane-3Alpha,7Alpha,24-Triol [mitochondrion]. HMR 1745, no gene assigned. PMID 12543708.
- TetraHCA [mitochondrion] => TetraHCA [cytosol]. HMR 1752, no gene assigned. PMID 12543708.
- 3,7,24THCA [mitochondrion] => 3,7,24THCA [cytosol]. HMR 1753, no gene assigned. PMID 12543708.
- 27-Hydroxycholesterol [cytosol] <=> 27-Hydroxycholesterol [mitochondrion]. HMR 1764, no gene assigned.
- Calcitriol [cytosol] <=> Calcitriol [mitochondrion]. HMR 2127, no gene assigned.
- Nicotinamide Ribotide [cytosol] <=> Nicotinamide Ribotide [mitochondrion]. HMR 4266, no gene assigned.
- Protoporphyrin [cytosol] <=> Protoporphyrin [mitochondrion]. HMR 4756, encoded by ABCB6.
- H+ [cytosol] + L-Glutamine [cytosol] => H+ [mitochondrion] + L-Glutamine [mitochondrion]. HMR_5101, no gene assigned. PMID 11004451, 2015813.
- Iron (Fe2+) [cytosol] => Iron (Fe2+) [mitochondrion]. HMR_5420, encoded by SLC25A37 or SLC25A28.
- H+ [cytosol] + Dihydrolipoamide [cytosol] <=> H+ [mitochondrion] + Dihydrolipoamide [mitochondrion]. HMR 6408, no gene assigned.
- H+ [cytosol] + Succinyl Coenzyme A [cytosol] <=> H+ [mitochondrion] + Succinyl Coenzyme A [mitochondrion]. HMR 7757, encoded by DBI.
- H+ [cytosol] + Choloyl Coenzyme A [cytosol] <=> H+ [mitochondrion] + Choloyl Coenzyme A [mitochondrion]. HMR 7758, encoded by DBI.
- Deoxycytidine [cytosol] <=> Deoxycytidine [mitochondrion]. HMR_8475, encoded by SLC29A1 or SLC29A2. PMID 12838422, 12006583, 14747464, 16595656, 17187757, 17279066, 7479738.
- (S)-Lactaldehyde [cytosol] <=> (S)-Lactaldehyde [mitochondrion]. HMR 8505, no gene assigned.
- (R)-S-Lactoylglutathionate [cytosol] <=> (R)-S-Lactoylglutathionate [mitochondrion]. HMR 8510, no gene assigned.
- Indol-3-Ylacetaldehyde [cytosol] <=> Indol-3-Ylacetaldehyde [mitochondrion]. HMR_8562, no gene assigned.
- 3-Hydroxypyruvate [cytosol] <=> 3-Hydroxypyruvate [mitochondrion]. HMR 8776, no gene assigned.
- Cytidine-5'-DIphosphate [cytosol] => Cytidine-5'-DIphosphate [mitochondrion]. HMR 9019, no gene assigned.
- Itaconic Acid [cytosol] <=> Itaconic Acid [mitochondrion]. HMR 9174, no gene assigned.
- Indole-3-Acetate [mitochondrion] <=> Indole-3-Acetate [cytosol]. HMR_9676, no gene assigned.
- 1-Alpha,25-Dihydroxyvitamin D2 [mitochondrion] <=> 1-Alpha,25-Dihydroxyvitamin D2 [cytosol]. 1A25HVITD2tm, no gene assigned.
- Deoxycytidylic Acid [mitochondrion] <=> Deoxycytidylic Acid [cytosol]. DCMPtm, no gene assigned.
- H+ [mitochondrial intermembrane space] => H+ [mitochondrion]. Htmi, encoded by SLC25A14 or UCP3 or UCP3 or UCP2 or SLC25A14 or UCP1 or SLC25A27.
- 3-Sulfino-L-Alanine [mitochondrion] + L-Aspartate [cytosol] <=> 3-Sulfino-L-Alanine [cytosol] + L-Aspartate [mitochondrion]. Cysteinesulfinate-Aspartate Mitochondrial Shuttle, encoded by SLC25A13 or SLC25A12. PMID 14598172, 486467.
- H+ [cytosol] + L-Glutamate [cytosol] + L-Aspartate [mitochondrion] => H+ [mitochondrion] + L-Glutamate [mitochondrion] + L-Aspartate [cytosol]. Aspartate-Glutamate Mitochondrial Shuttle, encoded by SLC25A12 or SLC25A13. PMID 14598172.
- H+ [cytosol] + L-Glutamate [cytosol] <=> H+ [mitochondrion] + L-Glutamate [mitochondrion]. L-Glutamate Reversible Transport via Proton Symport, Mitochondrial, encoded by SLC25A18 or SLC25A12 or SLC25A22 or SLC25A13. PMID 14598172.
- L-Glutamate [mitochondrion] + L-Proline [cytosol] => L-Glutamate [cytosol] + L-Proline [mitochondrion]. Facilitated Diffusion, no gene assigned. PMID 11004451, 8898903.
- H+ [cytosol] + L-Glutamate [cytosol] + 3-Sulfino-L-Alanine [mitochondrion] => H+ [mitochondrion] + L-Glutamate [mitochondrion] + 3-Sulfino-L-Alanine [cytosol]. HMR 3864, encoded by SLC25A13 or SLC25A12.
- H+ [mitochondrion] + L-Arginine [cytosol] <=> H+ [cytosol] + L-Arginine [mitochondrion]. Arginine Mitochondrial Transport via Ornithine Carrier, encoded by SLC25A2 or SLC25A15. PMID 14598172.
- H+ [cytosol] + L-Lysine [cytosol] + L-Arginine [mitochondrion] => H+ [mitochondrion] + L-Lysine [mitochondrion] + L-Arginine [cytosol]. Mitochondrial Carrier (Mc) Tcdb:2.A.29.19.1, encoded by SLC25A2. PMID 14598172.
- H+ [cytosol] + L-Lysine [mitochondrion] + L-Arginine [cytosol] => H+ [mitochondrion] + L-Lysine [cytosol] + L-Arginine [mitochondrion]. Mitochondrial Carrier (Mc) Tcdb:2.A.29.19.1, encoded by SLC25A2. PMID 14598172.
- H+ [cytosol] + Ornithine [cytosol] + L-Arginine [mitochondrion] => H+ [mitochondrion] + L-Arginine [cytosol] + Ornithine [mitochondrion]. Mitochondrial Carrier (Mc) Tcdb:2.A.29.19.1, encoded by SLC25A2. PMID 14598172.
- H+ [cytosol] + L-Arginine [cytosol] + Ornithine [mitochondrion] => H+ [mitochondrion] + Ornithine [cytosol] + L-Arginine [mitochondrion]. Mitochondrial Carrier (Mc) Tcdb:2.A.29.19.1, encoded by SLC25A2. PMID 14598172.
- H+ [cytosol] + L-Arginine [mitochondrion] + L-Histidine [cytosol] => H+ [mitochondrion] + L-Arginine [cytosol] + L-Histidine [mitochondrion]. Mitochondrial Carrier (Mc) Tcdb:2.A.29.19.1, encoded by SLC25A2. PMID 14598172.
- H+ [cytosol] + L-Arginine [cytosol] + L-Histidine [mitochondrion] => H+ [mitochondrion] + L-Arginine [mitochondrion] + L-Histidine [cytosol]. Mitochondrial Carrier (Mc) Tcdb:2.A.29.19.1, encoded by SLC25A2. PMID 14598172.
- H+ [cytosol] + L-Arginine [mitochondrion] + L-Citrulline [cytosol] => H+ [mitochondrion] + L-Arginine [cytosol] + L-Citrulline [mitochondrion]. Mitochondrial Carrier (Mc) Tcdb:2.A.29.19.1, encoded by SLC25A2. PMID 14598172.
- H+ [cytosol] + L-Arginine [cytosol] + L-Citrulline [mitochondrion] => H+ [mitochondrion] + L-Arginine [mitochondrion] + L-Citrulline [cytosol]. Mitochondrial Carrier (Mc) Tcdb:2.A.29.19.1, encoded by SLC25A2. PMID 14598172.
- L-Citrulline [mitochondrion] <=> L-Citrulline [cytosol]. Citrulline Mitochondrial Transport via Proton Antiport, encoded by SLC25A2 or SLC25A15. PMID 14598172.
- H+ [cytosol] + Ornithine [mitochondrion] + L-Citrulline [cytosol] <=> H+ [mitochondrion] + Ornithine [cytosol] + L-Citrulline [mitochondrion]. Ornithine Mitochondrial Transport Exchange with Citruline, encoded by SLC25A15 or SLC25A2. PMID 14598172. TDV (ornithine carrier)
- H+ [cytosol] + L-Lysine [cytosol] + L-Citrulline [mitochondrion] => H+ [mitochondrion] + L-Lysine [mitochondrion] + L-Citrulline [cytosol]. Mitochondrial Carrier (Mc) Tcdb:2.A.29.19.1, encoded by SLC25A2. PMID 14598172.
- H+ [cytosol] + L-Lysine [mitochondrion] + L-Citrulline [cytosol] => H+ [mitochondrion] + L-Lysine [cytosol] + L-Citrulline [mitochondrion]. Mitochondrial Carrier (Mc) Tcdb:2.A.29.19.1, encoded by SLC25A2. PMID 14598172.
- H+ [cytosol] + Ornithine [cytosol] + L-Citrulline [mitochondrion] => H+ [mitochondrion] + Ornithine [mitochondrion] + L-Citrulline [cytosol]. Mitochondrial Carrier (Mc) Tcdb:2.A.29.19.1, encoded by SLC25A2. PMID 14598172.
- H+ [cytosol] + L-Citrulline [cytosol] + L-Histidine [mitochondrion] => H+ [mitochondrion] + L-Citrulline [mitochondrion] + L-Histidine [cytosol]. Mitochondrial Carrier (Mc) Tcdb:2.A.29.19.1, encoded by SLC25A2. PMID 14598172.
- H+ [cytosol] + L-Citrulline [mitochondrion] + L-Histidine [cytosol] => H+ [mitochondrion] + L-Citrulline [cytosol] + L-Histidine [mitochondrion]. Mitochondrial Carrier (Mc) Tcdb:2.A.29.19.1, encoded by SLC25A2. PMID 14598172.
- H+ [cytosol] + L-Lysine [cytosol] + L-Histidine [mitochondrion] => H+ [mitochondrion] + L-Lysine [mitochondrion] + L-Histidine [cytosol]. Mitochondrial Carrier (Mc) Tcdb:2.A.29.19.1, encoded by SLC25A2. PMID 14598172.
- H+ [cytosol] + L-Histidine [cytosol] => H+ [mitochondrion] + L-Histidine [mitochondrion]. Mitochondrial Carrier (Mc) Tcdb:2.A.29.19.1, encoded by SLC25A2. PMID 10938543, 11493685, 12713833, 12747791, 14640555, 17259996, 17504134, 17826101, 7011879, 7672338.
- H+ [cytosol] + Ornithine [cytosol] + L-Histidine [mitochondrion] => H+ [mitochondrion] + Ornithine [mitochondrion] + L-Histidine [cytosol]. Mitochondrial Carrier (Mc) Tcdb:2.A.29.19.1, encoded by SLC25A2. PMID 14598172.
- H+ [cytosol] + L-Lysine [mitochondrion] + L-Histidine [cytosol] => H+ [mitochondrion] + L-Lysine [cytosol] + L-Histidine [mitochondrion]. Mitochondrial Carrier (Mc) Tcdb:2.A.29.19.1, encoded by SLC25A2. PMID 14598172.
- H+ [cytosol] + L-Histidine [mitochondrion] => H+ [mitochondrion] + L-Histidine [cytosol]. Mitochondrial Carrier (Mc) Tcdb:2.A.29.19.1, encoded by SLC25A2. PMID 14598172, 8132483.
- H+ [cytosol] + Ornithine [mitochondrion] + L-Histidine [cytosol] => H+ [mitochondrion] + Ornithine [cytosol] + L-Histidine [mitochondrion]. Mitochondrial Carrier (Mc) Tcdb:2.A.29.19.1, encoded by SLC25A2. PMID 14598172.
- H+ [cytosol] + Ornithine [mitochondrion] <=> H+ [mitochondrion] + Ornithine [cytosol]. Ornithine Mitochondrial Transport via Proton Antiport, encoded by SLC25A2 or SLC25A15. PMID 14598172.
- H+ [cytosol] + Ornithine [cytosol] + L-Lysine [mitochondrion] => H+ [mitochondrion] + L-Lysine [cytosol] + Ornithine [mitochondrion]. Mitochondrial Carrier (Mc) Tcdb:2.A.29.19.1, encoded by SLC25A2. PMID 14598172.
- H+ [mitochondrion] + L-Lysine [cytosol] <=> H+ [cytosol] + L-Lysine [mitochondrion]. Transport of Lysine  via Ornithine Carrier, Mitochondrial, encoded by SLC25A2 or SLC25A15. PMID 14598172.
- H+ [cytosol] + L-Lysine [cytosol] + Ornithine [mitochondrion] => H+ [mitochondrion] + Ornithine [cytosol] + L-Lysine [mitochondrion]. Mitochondrial Carrier (Mc) Tcdb:2.A.29.19.1, encoded by SLC25A2. PMID 14598172.
- Deoxyadenosine Diphosphate [cytosol] + Deoxycytidine-5'-Diphosphate [mitochondrion] => Deoxycytidine-5'-Diphosphate [cytosol] + Deoxyadenosine Diphosphate [mitochondrion]. Transport of dADP via dCDP Antiport, encoded by SLC25A19. PMID 11226231.
- Deoxyadenosine Diphosphate [mitochondrion] + Deoxyuridine-5'-Diphosphate [cytosol] => Deoxyadenosine Diphosphate [cytosol] + Deoxyuridine-5'-Diphosphate [mitochondrion]. Transport of dUDP via dADP Antiport, encoded by SLC25A19. PMID 11226231.
- Deoxyadenosine Diphosphate [cytosol] + Deoxyguanosine-5'-Diphosphate [mitochondrion] => Deoxyguanosine-5'-Diphosphate [cytosol] + Deoxyadenosine Diphosphate [mitochondrion]. Transport of dADP via dGDP Antiport, encoded by SLC25A19. PMID 11226231.
- Deoxyadenosine Diphosphate [mitochondrion] + Deoxythymidine-5'-Diphosphate [cytosol] => Deoxyadenosine Diphosphate [cytosol] + Deoxythymidine-5'-Diphosphate [mitochondrion]. Transport of dTDP via dADP Antiport, encoded by SLC25A19. PMID 11226231.
- ADP [mitochondrion] + Deoxyadenosine Diphosphate [cytosol] => ADP [cytosol] + Deoxyadenosine Diphosphate [mitochondrion]. Transport of dADP via ADP Antiport, encoded by SLC25A19. PMID 11226231.
- Deoxyadenosine Diphosphate [mitochondrion] + Deoxyuridine-5'-Triphosphate [cytosol] => Deoxyadenosine Diphosphate [cytosol] + Deoxyuridine-5'-Triphosphate [mitochondrion]. Transport of dUTP via dADP Antiport, encoded by SLC25A19. PMID 11226231.
- ATP [mitochondrion] + Deoxyadenosine Diphosphate [cytosol] => ATP [cytosol] + Deoxyadenosine Diphosphate [mitochondrion]. Transport of dADP via ATP Antiport, encoded by SLC25A19. PMID 11226231.
- Deoxyadenosine Diphosphate [mitochondrion] + Deoxythymidine-5'-Triphosphate [cytosol] => Deoxyadenosine Diphosphate [cytosol] + Deoxythymidine-5'-Triphosphate [mitochondrion]. Transport of dTTP via dADP Antiport, encoded by SLC25A19. PMID 11226231.
- Deoxycytidine-5'-Triphosphate [cytosol] + Deoxyadenosine Diphosphate [mitochondrion] => Deoxyadenosine Diphosphate [cytosol] + Deoxycytidine-5'-Triphosphate [mitochondrion]. Transport of dCTP via dADP Antiport, encoded by SLC25A19. PMID 11226231.
- Deoxyguanosine-5'-Triphosphate [cytosol] + Deoxyadenosine Diphosphate [mitochondrion] => Deoxyadenosine Diphosphate [cytosol] + Deoxyguanosine-5'-Triphosphate [mitochondrion]. Transport of dGTP via dADP Antiport, encoded by SLC25A19. PMID 11226231.
- Deoxyadenosine Triphosphate [cytosol] + Deoxyadenosine Diphosphate [mitochondrion] => Deoxyadenosine Diphosphate [cytosol] + Deoxyadenosine Triphosphate [mitochondrion]. Transport of dATP via dADP Antiport, encoded by SLC25A19. PMID 11226231.
- Deoxythymidine-5'-Diphosphate [mitochondrion] + Deoxyuridine-5'-Diphosphate [cytosol] => Deoxythymidine-5'-Diphosphate [cytosol] + Deoxyuridine-5'-Diphosphate [mitochondrion]. Transport of dUDP via dTDP Antiport, encoded by SLC25A19. PMID 11226231.
- ATP [mitochondrion] + Deoxythymidine-5'-Diphosphate [cytosol] => ATP [cytosol] + Deoxythymidine-5'-Diphosphate [mitochondrion]. Transport of dTDP via ATP Antiport, encoded by SLC25A19. PMID 11226231.
- Deoxythymidine-5'-Diphosphate [mitochondrion] + Deoxyuridine-5'-Triphosphate [cytosol] => Deoxythymidine-5'-Diphosphate [cytosol] + Deoxyuridine-5'-Triphosphate [mitochondrion]. Transport of dUTP via dTDP Antiport, encoded by SLC25A19. PMID 11226231.
- ADP [mitochondrion] + Deoxythymidine-5'-Diphosphate [cytosol] => ADP [cytosol] + Deoxythymidine-5'-Diphosphate [mitochondrion]. Transport of dTDP via ADP Antiport, encoded by SLC25A19. PMID 11226231.
- Deoxythymidine-5'-Diphosphate [mitochondrion] + Deoxythymidine-5'-Triphosphate [cytosol] => Deoxythymidine-5'-Triphosphate [mitochondrion] + Deoxythymidine-5'-Diphosphate [cytosol]. Transport of dTTP via dTDP Antiport, encoded by SLC25A19. PMID 11226231.
- Deoxyguanosine-5'-Diphosphate [mitochondrion] + Deoxythymidine-5'-Diphosphate [cytosol] => Deoxyguanosine-5'-Diphosphate [cytosol] + Deoxythymidine-5'-Diphosphate [mitochondrion]. Transport of dTDP via dGTP Antiport, encoded by SLC25A19. PMID 11226231.
- ATP [mitochondrion] + Deoxyguanosine-5'-Diphosphate [cytosol] => ATP [cytosol] + Deoxyguanosine-5'-Diphosphate [mitochondrion]. Transport of dGDP via ATP Antiport, encoded by SLC25A19. PMID 11226231.
- Deoxyguanosine-5'-Diphosphate [mitochondrion] + Deoxyuridine-5'-Diphosphate [cytosol] => Deoxyguanosine-5'-Diphosphate [cytosol] + Deoxyuridine-5'-Diphosphate [mitochondrion]. Transport of dUDP via dGDP Antiport, encoded by SLC25A19. PMID 11226231.
- ADP [mitochondrion] + Deoxyguanosine-5'-Diphosphate [cytosol] => ADP [cytosol] + Deoxyguanosine-5'-Diphosphate [mitochondrion]. Mitochondrial Carrier (Mc) Tcdb:2.A.29.16.1, encoded by SLC25A19. PMID 14598172.
- Deoxycytidine-5'-Diphosphate [cytosol] + Deoxyguanosine-5'-Diphosphate [mitochondrion] => Deoxyguanosine-5'-Diphosphate [cytosol] + Deoxycytidine-5'-Diphosphate [mitochondrion]. Transport of dCDP via dGDP Antiport, encoded by SLC25A19. PMID 11226231.
- Deoxycytidine-5'-Diphosphate [mitochondrion] + Deoxyuridine-5'-Diphosphate [cytosol] => Deoxycytidine-5'-Diphosphate [cytosol] + Deoxyuridine-5'-Diphosphate [mitochondrion]. Transport of dUDP via dCDP Antiport, encoded by SLC25A19. PMID 11226231.
- ADP [mitochondrion] + Deoxycytidine-5'-Diphosphate [cytosol] => ADP [cytosol] + Deoxycytidine-5'-Diphosphate [mitochondrion]. Transport of dCDP via ADP Antiport, encoded by SLC25A19. PMID 11226231.
- Deoxycytidine-5'-Diphosphate [mitochondrion] + Deoxythymidine-5'-Diphosphate [cytosol] => Deoxycytidine-5'-Diphosphate [cytosol] + Deoxythymidine-5'-Diphosphate [mitochondrion]. Transport of dTDP via dCDP Antiport, encoded by SLC25A19. PMID 11226231.
- ATP [mitochondrion] + Deoxycytidine-5'-Diphosphate [cytosol] => ATP [cytosol] + Deoxycytidine-5'-Diphosphate [mitochondrion]. Transport of dCDP via ATP Antiport, encoded by SLC25A19. PMID 11226231.
- Deoxyadenosine Triphosphate [cytosol] + Deoxycytidine-5'-Diphosphate [mitochondrion] => Deoxycytidine-5'-Diphosphate [cytosol] + Deoxyadenosine Triphosphate [mitochondrion]. Transport of dATP via dCDP Antiport, encoded by SLC25A19. PMID 11226231.
- Deoxycytidine-5'-Diphosphate [mitochondrion] + Deoxyuridine-5'-Triphosphate [cytosol] => Deoxycytidine-5'-Diphosphate [cytosol] + Deoxyuridine-5'-Triphosphate [mitochondrion]. Transport of dUTP via dCDP Antiport, encoded by SLC25A19. PMID 11226231.
- Deoxycytidine-5'-Diphosphate [mitochondrion] + Deoxythymidine-5'-Triphosphate [cytosol] => Deoxycytidine-5'-Diphosphate [cytosol] + Deoxythymidine-5'-Triphosphate [mitochondrion]. Transport of dTTP via dCDP Antiport, encoded by SLC25A19. PMID 11226231.
- Deoxycytidine-5'-Triphosphate [cytosol] + Deoxycytidine-5'-Diphosphate [mitochondrion] => Deoxycytidine-5'-Diphosphate [cytosol] + Deoxycytidine-5'-Triphosphate [mitochondrion]. Transport of dCTP via dCDP Antiport, encoded by SLC25A19. PMID 11226231.
- Deoxyguanosine-5'-Triphosphate [cytosol] + Deoxycytidine-5'-Diphosphate [mitochondrion] => Deoxycytidine-5'-Diphosphate [cytosol] + Deoxyguanosine-5'-Triphosphate [mitochondrion]. Transport of dGTP via dCDP Antiport, encoded by SLC25A19. PMID 11226231.
- Deoxyadenosine Triphosphate [cytosol] + Deoxythymidine-5'-Diphosphate [mitochondrion] => Deoxyadenosine Triphosphate [mitochondrion] + Deoxythymidine-5'-Diphosphate [cytosol]. Transport of dATP via dTDP Antiport, encoded by SLC25A19. PMID 11226231.
- Deoxyguanosine-5'-Triphosphate [cytosol] + Deoxythymidine-5'-Diphosphate [mitochondrion] => Deoxyguanosine-5'-Triphosphate [mitochondrion] + Deoxythymidine-5'-Diphosphate [cytosol]. Transport of dGTP via dTDP Antiport, encoded by SLC25A19. PMID 11226231.
- Deoxyuridine-5'-Diphosphate [mitochondrion] + Deoxyuridine-5'-Triphosphate [cytosol] => Deoxyuridine-5'-Diphosphate [cytosol] + Deoxyuridine-5'-Triphosphate [mitochondrion]. Transport of dUTP via dUDP Antiport, encoded by SLC25A19. PMID 11226231.
- ADP [mitochondrion] + Deoxyuridine-5'-Diphosphate [cytosol] => ADP [cytosol] + Deoxyuridine-5'-Diphosphate [mitochondrion]. Transport of dUDP via ADP Antiport, encoded by SLC25A19. PMID 11226231.
- Deoxyuridine-5'-Diphosphate [mitochondrion] + Deoxythymidine-5'-Triphosphate [cytosol] => Deoxythymidine-5'-Triphosphate [mitochondrion] + Deoxyuridine-5'-Diphosphate [cytosol]. Transport of dTTP via dUDP Antiport, encoded by SLC25A19. PMID 11226231.
- ATP [mitochondrion] + Deoxyuridine-5'-Diphosphate [cytosol] => ATP [cytosol] + Deoxyuridine-5'-Diphosphate [mitochondrion]. Transport of dUDP via ATP Antiport, encoded by SLC25A19. PMID 11226231.
- Deoxyadenosine Triphosphate [cytosol] + Deoxyuridine-5'-Diphosphate [mitochondrion] => Deoxyadenosine Triphosphate [mitochondrion] + Deoxyuridine-5'-Diphosphate [cytosol]. Transport of dATP via dUDP Antiport, encoded by SLC25A19. PMID 11226231.
- Deoxycytidine-5'-Triphosphate [cytosol] + Deoxyuridine-5'-Diphosphate [mitochondrion] => Deoxycytidine-5'-Triphosphate [mitochondrion] + Deoxyuridine-5'-Diphosphate [cytosol]. Transport of dCTP via dUDP Antiport, encoded by SLC25A19. PMID 11226231.
- Deoxyguanosine-5'-Triphosphate [cytosol] + Deoxyuridine-5'-Diphosphate [mitochondrion] => Deoxyguanosine-5'-Triphosphate [mitochondrion] + Deoxyuridine-5'-Diphosphate [cytosol]. Transport of dGTP via dUDP Antiport, encoded by SLC25A19. PMID 11226231.
- Deoxyguanosine-5'-Diphosphate [mitochondrion] + Deoxyuridine-5'-Triphosphate [cytosol] => Deoxyguanosine-5'-Diphosphate [cytosol] + Deoxyuridine-5'-Triphosphate [mitochondrion]. Transport of dUTP via dGDP Antiport, encoded by SLC25A19. PMID 11226231.
- Deoxyguanosine-5'-Diphosphate [mitochondrion] + Deoxythymidine-5'-Triphosphate [cytosol] => Deoxyguanosine-5'-Diphosphate [cytosol] + Deoxythymidine-5'-Triphosphate [mitochondrion]. Transport of dTTP via dGDP Antiport, encoded by SLC25A19. PMID 11226231.
- Deoxycytidine-5'-Triphosphate [cytosol] + Deoxyguanosine-5'-Diphosphate [mitochondrion] => Deoxyguanosine-5'-Diphosphate [cytosol] + Deoxycytidine-5'-Triphosphate [mitochondrion]. Transport of dCTP via dGDP Antiport, encoded by SLC25A19. PMID 11226231.
- Deoxyguanosine-5'-Triphosphate [cytosol] + Deoxyguanosine-5'-Diphosphate [mitochondrion] => Deoxyguanosine-5'-Diphosphate [cytosol] + Deoxyguanosine-5'-Triphosphate [mitochondrion]. Transport of dGTP via dGDP Antiport, encoded by SLC25A19. PMID 11226231.
- Deoxyadenosine Triphosphate [cytosol] + Deoxyguanosine-5'-Diphosphate [mitochondrion] => Deoxyguanosine-5'-Diphosphate [cytosol] + Deoxyadenosine Triphosphate [mitochondrion]. Transport of dATP via dGDP Antiport, encoded by SLC25A19. PMID 11226231.
- H+ [cytosol] + 2-Oxobutanoate [cytosol] => H+ [mitochondrion] + 2-Oxobutanoate [mitochondrion]. Tcdb:2.A.1.13.5 Tcdb:2.A.1.13.1, encoded by SLC16A7 or SLC16A1. PMID 12107270, 12739169, 12829793, 17245649, 18375207, 8476015, 8557697, 9786900.
- H+ [cytosol] + 2-Oxobutanoate [mitochondrion] => H+ [mitochondrion] + 2-Oxobutanoate [cytosol]. Tcdb:2.A.1.13.5 Tcdb:2.A.1.13.1, encoded by SLC16A7 or SLC16A1. PMID 17603022, 6240978, 7876265.
- H+ [cytosol] + L-Phenylalanine [cytosol] => H+ [mitochondrion] + L-Phenylalanine [mitochondrion]. Transport Reaction, no gene assigned. PMID 17603022, 6240978, 7876265.
- H+ [cytosol] + L-Phenylalanine [mitochondrion] => H+ [mitochondrion] + L-Phenylalanine [cytosol]. Transport Reaction, no gene assigned. PMID 17603022, 6240978, 7876265.